HOT1A3_DRAM_gapfill_model_SEED_model (wosnat/HOT1A3-model): Riboflavin metabolism
Organism: an organism or community that the file does not name
10 reactions and 6 genes.
The model file names no subsystems; reactions are grouped by the subsystem or pathway that their identifiers have in BiGG, VMH, KEGG or MetaCyc, so a group may be only a fragment of its pathway.

reaction | equation | compartment | EC | gene rule | PMID
D ribulose 5 phosphate formate lyase L 3 4 dihydroxybutan 2 one 4 phosphate forming | D-Ribulose5-phosphate → Formate + H+ + 3-4-dihydroxy-2-butanone4-phosphate | cytosol_0 | 4.1.99.12 | ACZ81_RS13030 | -
5 amino 6 D ribitylaminouracil butanedionetransferase | 4--1-D-Ribitylamino-5-aminouracil + 3-4-dihydroxy-2-butanone4-phosphate → 2 H2O + Phosphate + H+ + 6-7-Dimethyl-8--1-D-ribityllumazine | cytosol_0 | 2.5.1.78 | ACZ81_RS13025 | -
6 7 Dimethyl 8 1 D ribityllumazine 6 7 dimethyl 8 1 D ribityllumazine 2 3 butanediyltransferase | H+ + 2 6-7-Dimethyl-8--1-D-ribityllumazine → Riboflavin + 4--1-D-Ribitylamino-5-aminouracil | cytosol_0 | 2.5.1.9 | ACZ81_RS13035 | -
ATP:riboflavin 5'-phosphotransferase | ATP + Riboflavin ⇌ ADP + FMN + H+ | cytosol_0 | 2.7.1.26 | ACZ81_RS13260 | -
ATP:FMN adenylyltransferase | ATP + FMN → PPi + FAD | cytosol_0 | 2.7.7.2 | ACZ81_RS13260 | -
Riboflavin-5-phosphate phosphohydrolase (acid optimum) | H2O + FMN → Phosphate + Riboflavin | cytosol_0 | 3.1.3.-, 3.1.3.102, 3.1.3.2 | ACZ81_RS00825 | -
GTP 7 8 8 9 dihydrolase diphosphate forming | 3 H2O + GTP → PPi + Formate + 3 H+ + 2,5-Diamino-6-(5'-phosphoribosylamino)-4-pyrimidineone | cytosol_0 | 3.5.4.25 | ACZ81_RS13030 | -
2 5 Diamino 6 hydroxy 4 5 phosphoribosylamino pyrimidine 2 aminohydrolase | H2O + H+ + 2,5-Diamino-6-(5'-phosphoribosylamino)-4-pyrimidineone → NH3 + 5-Amino-6--5-phosphoribosylaminouracil | cytosol_0 | 3.5.4.26 | ACZ81_RS13040 | -
5-amino-6-(5-phosphoribitylamino)uracil:NADP+ 1'-oxidoreductase | NADP + 5-Amino-6--5-phosphoribitylaminouracil ⇌ NADPH + H+ + 5-Amino-6--5-phosphoribosylaminouracil | cytosol_0 | 1.1.1.193 | ACZ81_RS13040 | -
pyrimidine phosphatase | H2O + 5-Amino-6--5-phosphoribitylaminouracil → Phosphate + 4--1-D-Ribitylamino-5-aminouracil | cytosol_0 | 3.1.3.-, 3.1.3.104 | ACZ81_RS00825 | -

Genes: ACZ81_RS13030, ACZ81_RS13260, ACZ81_RS00825, ACZ81_RS13025, ACZ81_RS13035, ACZ81_RS13040